Saccharomyces cerevisiae S288C_GCF_000146045.2.seed (wupeng1998/PEAR), a genome-scale metabolic model of Saccharomyces cerevisiae S288C: subsystems with one or two reactions
The model file names no subsystems; reactions are grouped by the subsystem or pathway that their identifiers have in BiGG, VMH, KEGG or MetaCyc, so a group may be only a fragment of its pathway.

(aminomethyl)phosphonate degradation
1. diphosphate phosphohydrolase, EC 3.6.1.1
   H2O + PPi → 2 Phosphate + H+  (cytosol)
   Genes: NP_013994.1 or NP_009565.1

Inositol phosphate metabolism
1. 1D-myo-Inositol 1-phosphate phosphohydrolase, EC 3.1.3.25
   H2O + Inositol 1-phosphate → Phosphate + L-Inositol  (cytosol)
   Genes: NP_011912.1 or NP_010573.3
2. 1D-myo-Inositol 4-phosphate phosphohydrolase, EC 3.1.3.25
   H2O + Inositol 4-phosphate → Phosphate + L-Inositol  (cytosol)
   Genes: NP_011912.1 or NP_010573.3

sporopollenin precursors biosynthesis
1. lauroyl-CoA hydrolase, EC 3.1.2.2
   H2O + Lauroyl-CoA → CoA + H+ + ddca  (cytosol)
   Genes: NP_012553.3

Phenylalanine metabolism
1. acetaldehyde:NAD+ oxidoreductase (CoA-acetylating), EC 1.2.1.10
   NAD + CoA + Acetaldehyde ⇌ NADH + Acetyl-CoA + H+  (cytosol)
   Genes: NP_010030.1 or NP_009703.3 or NP_014032.1 or NP_011258.2 or NP_014051.3 or NP_014555.1 or NP_013800.1
2. L-Phenylalanine:2-oxoglutarate aminotransferase, EC 2.6.1.1, 2.6.1.5, 2.6.1.57
   2-Oxoglutarate + L-Phenylalanine ⇌ L-Glutamate + Phenylpyruvate  (cytosol)
   Genes: NP_013127.2 or NP_012150.1 or NP_012475.3

Fatty Acid Degradation
1. Acetyl-CoA:acetyl-CoA C-acetyltransferase, EC 2.3.1.9
   2 Acetyl-CoA ⇌ CoA + Acetoacetyl-CoA  (cytosol)
   Genes: NP_012106.1 or NP_012106.1 or NP_015297.1

Cyanoamino acid metabolism
1. (5-Glutamyl)-peptide:amino-acid 5-glutamyltransferase, EC 2.3.2.2
   L-Glutamate + L-3-Cyanoalanine ⇌ H2O + gamma-Glutamyl-beta-cyanoalanine  (cytosol)
   Genes: NP_013402.1

glycerol degradation I
1. glycerol transport in/out via diffusion reversible
   Glycerol [cytosol] ⇌ Glycerol [extracellular]
   Genes: NP_116601.1

Synthesis and degradation of ketone bodies
1. acetyl-CoA:acetoacetyl-CoA C-acetyltransferase (thioester-hydrolysing, carboxymethyl-forming), EC 2.3.3.10, 4.1.3.5
   H2O + Acetyl-CoA + Acetoacetyl-CoA → CoA + H+ + HMG-CoA  (cytosol)
   Genes: NP_013580.1

Lipoic acid metabolism
1. ATP:lipoate adenylyltransferase, EC 2.7.7.63
   ATP + Lipoate → PPi + Lipoyl-AMP  (cytosol)
   Genes: NP_012489.2
2. ATP:lipoate adenylyltransferase, EC 2.7.7.63
   ATP + (R)-Lipoic acid → PPi + Lipoyl-AMP  (cytosol)
   Genes: NP_012489.2

superoxide radicals degradation
1. Superoxide:superoxide oxidoreductase, EC 1.15.1.1
   O2 + H2O2 → 2 H+ + 2 O2-  (cytosol)
   Genes: NP_011872.1 or NP_012638.1

Nitrogen metabolism
1. carbonate hydro-lyase (carbon-dioxide-forming), EC 4.2.1.1
   H+ + H2CO3 ⇌ H2O + CO2  (cytosol)
   Genes: NP_014362.3
2. carbamate hydro-lyase, EC 3.5.1.110, 4.2.1.104
   2 H+ + Carbamate → CO2 + NH3  (cytosol)

formaldehyde oxidation II (glutathione-dependent)
1. S-(hydroxymethyl)glutathione:NADP+ oxidoreductase, EC 1.1.1.284
   NADP + S-(Hydroxymethyl)glutathione ⇌ NADPH + H+ + S-Formylglutathione  (cytosol)
   Genes: NP_010113.1

heterolactic fermentation
1. rxn11040, EC 1.1.1.343, 1.1.1.44
   NAD + 6-Phospho-D-gluconate → NADH + CO2 + D-Ribulose5-phosphate  (cytosol)
   Genes: NP_012053.3 or NP_011772.3

ATP biosynthesis
1. F(1)-ATPase, EC 3.6.3.14, 7.1.2.2
   ADP [cytosol] + Phosphate [cytosol] + 4 H+ [extracellular] ⇌ H2O [cytosol] + ATP [cytosol] + 3 H+ [cytosol]
   Genes: (NP_010584.1 and NP_012655.3 and NP_009595.1 and NP_009453.2) or NP_009319.1 or NP_009313.1

Tyrosine metabolism
1. 4-fumarylacetoacetate fumarylhydrolase, EC 3.7.1.2
   H+ + Fumarate + Acetoacetate ⇌ H2O + Fumarylacetoacetate  (cytosol)
   Genes: NP_012618.3 or NP_014231.1

adenosylcobalamin biosynthesis II (aerobic)
1. S-adenosyl-L-methionine:uroporphyrinogen-III C-methyltransferase, EC 2.1.1.107
   S-Adenosyl-L-methionine + UroporphyrinogenIII ⇌ S-Adenosyl-homocysteine + H+ + Precorrin 1  (cytosol)
   Genes: NP_012995.3
2. S-adenosyl-L-methionine:precorrin-1 C-methyltransferase, EC 2.1.1.107
   S-Adenosyl-L-methionine + Precorrin 1 ⇌ S-Adenosyl-homocysteine + Precorrin 2  (cytosol)
   Genes: NP_012995.3

Butanoate metabolism
1. Acetoacetate:CoA ligase (AMP-forming), EC 6.2.1.16
   ATP + CoA + Acetoacetate → PPi + AMP + H+ + Acetoacetyl-CoA  (cytosol)
   Genes: NP_010931.3 or NP_013974.1 or NP_014962.3 or NP_012257.1
2. (R,R)-Butane-2,3-diol:NAD+ oxidoreductase, EC 1.1.1.4
   NAD + BDOH ⇌ NADH + H+ + (-)-acetoin  (cytosol)
   Genes: NP_009340.1 or NP_009341.2

aerobic respiration I (cytochrome c)
1. dihydronicotinamide adenine dinucleotide-coenzyme Q reductase, EC 1.6.5.2, 1.6.5.3, 1.6.5.9
   NADH + H+ + Ubiquinone-8 → NAD + Ubiquinol-8  (cytosol)
   Genes: NP_009602.1 or NP_013586.1 or NP_010198.1 or NP_013865.1 or NP_013872.1
2. fumarate reductase complex (i.e. FRD, involved in anaerobic respiration, repressed in aerobic respiration), EC 1.3.5.1, 1.3.99.1
   Succinate + Ubiquinone-8 ⇌ Fumarate + Ubiquinol-8  (cytosol)
   Genes: NP_013265.1 or NP_010463.1 or NP_014940.4 or NP_013059.1 or NP_012490.1 or NP_012774.1

Biosynthesis of unsaturated fatty acids
1. Stearoyl-CoA hydrolase, EC 3.1.2.2
   H2O + strcoa → CoA + H+ + ocdca  (cytosol)
   Genes: NP_012553.3

L-methionine salvage from L-homocysteine
1. S-methylmethionine homocysteine transmethylase, EC 2.1.1.10
   Homocysteine + S-Methyl-L-methionine ⇌ 2 L-Methionine + H+  (cytosol)
   Genes: NP_014054.3 or NP_015050.1 or NP_013038.1

long-chain fatty acid activation
1. acyl-coenzyme A ligase, EC 6.2.1.3
   ATP + CoA + ocdca → PPi + AMP + H+ + strcoa  (cytosol)
   Genes: NP_010931.3 or NP_013974.1 or NP_014962.3 or NP_012257.1
2. acyl-coenzyme A ligase, EC 6.2.1.3
   ATP + CoA + Myristic acid → PPi + AMP + H+ + Myristoyl-CoA  (cytosol)
   Genes: NP_010931.3 or NP_013974.1 or NP_014962.3 or NP_012257.1

Carbon fixation pathways in prokaryotes
1. Succinate:(acceptor) oxidoreductase, EC 1.3.99.1
   Fumarate + FADH2 → FAD + Succinate + H+  (cytosol)
   Genes: NP_013265.1 or NP_010463.1 or NP_014940.4

trehalose biosynthesis I
1. UDPglucose:D-glucose-6-phosphate 1-alpha-D-glucosyltransferase, EC 2.4.1.15
   UDP-glucose + D-glucose-6-phosphate ⇌ UDP + Trehalose 6-phosphate  (cytosol)
   Genes: NP_009684.1 or NP_013988.1 or NP_013608.1 or NP_010359.1

Aminobenzoate degradation
1. 4-Nitrophenyl phosphate phosphohydrolase, EC 3.1.3.1, 3.1.3.2, 3.1.3.41
   H2O + 4-Nitrophenyl phosphate → Phosphate + PNP  (cytosol)
   Genes: NP_010769.3

9-decynoate biosynthesis
1. acyl-[acyl-carrier-protein] synthetase  (n-C10:0), EC 6.2.1.20
   ATP + Decanoate + ACP → PPi + AMP + H+ + Decanoyl-ACP  (cytosol)
   Genes: NP_012729.1

pyruvate fermentation to ethanol II
1. pyruvate carboxy-lyase (acetaldehyde-forming), EC 4.1.1.1
   Pyruvate + H+ → CO2 + Acetaldehyde  (cytosol)
   Genes: NP_011601.3 or NP_010668.3 or NP_013235.1 or NP_013145.1 or NP_010203.1

pentose phosphate pathway (oxidative branch) I
1. D-glucose-6-phosphate:NADP+ 1-oxidoreductase, EC 1.1.1.363, 1.1.1.49
   NADP + D-glucose-6-phosphate ⇌ NADPH + H+ + 6-phospho-D-glucono-1-5-lactone  (cytosol)
   Genes: NP_014158.1

thiamine diphosphate biosynthesis I (E. coli)
1. thiamin phosphate synthase, EC 2.5.1.3
   2 H+ + 4-Amino-2-methyl-5-diphosphomethylpyrimidine + (2R,5Z)-4-methyl-5-[2-(phosphonatooxy)ethylidene]-2,5-dihydro-1,3-thiazole-2-carboxylate → CO2 + PPi + Thiamine phosphate  (cytosol)
   Genes: NP_015110.1

molybdenum cofactor biosynthesis
1. adenylyltransferase and sulfurtransferase MOCS3, EC 2.7.7.80
   PPi + Carboxyadenylated-MPT-synthases → ATP + MPT-Synthases [c0]  (cytosol)
   Genes: NP_011979.1

base-degraded thiamine salvage
1. 4-amino-5-aminomethyl-2-methylpyrimidine aminohydrolase, EC 3.5.99.2
   H2O + H+ + (4-amino-2-methylpyrimidin-5-yl)methanaminium ⇌ NH3 + Toxopyrimidine  (cytosol)
   Genes: NP_014586.1 or NP_015446.2 or NP_015065.1

prenylated FMNH2 biosynthesis
1. rxn46694_c0, EC 2.5.1.129
   FMNH2 + DMAP ⇌ Phosphate + 3,3,4,5-tetramethyl-7-[(2S,3S,4R)-2,3,4-trihydroxy-5-(phosphonatooxy)pentyl]-2,3-dihydro-1H,7H-naphtho[1,8-fg]pteridine-9,11(8H,10H)-dione  (cytosol)
   Genes: NP_010827.3

biotin biosynthesis II
1. L-lysine:8-amino-7-oxononanoate aminotransferase, EC 2.6.1.105
   L-Lysine + 8-Amino-7-oxononanoate ⇌ 7-8-Diaminononanoate + Allysine  (cytosol)
   Genes: NP_014456.1

pyruvate fermentation to acetate and lactate I
1. pyruvate:NAD+ 2-oxidoreductase (CoA-acetylating), EC 1.2.1.-, 1.2.1.M10, 1.2.4.1
   NAD + CoA + Pyruvate → NADH + CO2 + Acetyl-CoA  (cytosol)
   Genes: NP_011105.4 or NP_009780.1 or NP_011709.1 or NP_014328.3 or NP_116635.1 or NP_015308.1

lipoate biosynthesis and incorporation III (Bacillus)
1. octanoyl:GcvH transferase, EC 2.3.1.181
   Octanoyl-ACP + Gcv-H ⇌ H+ + ACP + N(6)-octanoyl-L-lysine residue  (cytosol)
   Genes: NP_013340.1

glycogen degradation I
1. maltodextrin phosphorylase, EC 2.4.1.1
   Phosphate + Maltotetraose → Glucose-1-phosphate + Amylotriose  (cytosol)
   Genes: NP_015486.1

Lysine degradation
1. 6-Amino-2-oxohexanoate cyclation
   2-Oxo-6-aminocaproate → H2O + H+ + delta1-Piperideine-2-carboxylate  (cytosol)

L-lysine degradation VII
1. RXN-8243
   H2O2 + 2-Oxo-6-aminocaproate → H2O + CO2 + 5-Aminopentanoate  (cytosol)

superpathway of (Kdo)2-lipid A biosynthesis
1. D-arabinose-5-phosphate aldose-ketose-isomerase, EC 5.3.1.13
   D-Ribulose5-phosphate → D-Arabinose5-phosphate  (cytosol)

Lipid A-core biosynthesis (E. coli K-12)
1. heptosyltransferase I (LPS core synthesis), EC 2.4.-.-
   kdo2-lipid a + ADP-L-glycero-D-manno-heptose + 3 H+ → heptosyl-kdo2-lipidA + ADP  (cytosol)
2. heptosyltransferase II (LPS core synthesis), EC 2.-.-.-
   ADP-L-glycero-D-manno-heptose + heptosyl-kdo2-lipidA → ADP + heptosyl-heptosyl-kdo2-lipidA  (cytosol)

Toluene degradation
1. 4-hydroxybenzaldehyde:NAD+ oxidoreductase, EC 1.2.1.28, 1.2.1.64
   p-Hydroxybenzaldehyde + H2O + NAD → NADH + 2 H+ + 4-Hydroxybenzoate  (cytosol)

L-lysine biosynthesis I
1. L-Aspartate-4-semialdehyde hydro-lyase (adding pyruvate and cyclizing), EC 4.2.1.52
   Pyruvate + L-Aspartate4-semialdehyde → Dihydrodipicolinate + 2 H2O + H+  (cytosol)

1,3-propanediol biosynthesis (engineered)
1. D-glucose transport in via proton symport
   D-Glucose [extracellular] + H+ [extracellular] → D-Glucose [cytosol] + H+ [cytosol]

rubber biosynthesis
1. Farnesyl diphosphate:Isopentenyl diphosphate farnesyl cistransferase, EC 2.5.1.-
   Isopentenyldiphosphate + Farnesyldiphosphate → trans,trans,cis-Geranylgeranyl diphosphate + PPi + H+  (cytosol)

D-Alanine metabolism
1. alanine racemase, EC 5.1.1.1
   L-Alanine → D-Alanine  (cytosol)
2. D-AlanineD-Alanine ligase (ADP-forming), EC 6.3.2.4
   ATP + 2 D-Alanine → Ala-Ala + ADP + Phosphate + H+  (cytosol)

Tropane, piperidine and pyridine alkaloid biosynthesis
1. L-Lysine:NAD+ 6-oxidoreductase (deaminating), EC 1.4.1.18
   NADH + NH3 + H+ + Allysine → H2O + NAD + L-Lysine  (cytosol)

superpathway of fatty acid biosynthesis II (plant)
1. acetoacetyl-[acyl-carrier protein] reductase, EC 1.1.1.100
   NADPH + H+ + Acetoacetyl-ACP → Beta-3-hydroxybutyryl-ACPs + NADP  (cytosol)
2. crotonyl-[acp] reductase, EC 1.3.1.9
   NADH + H+ + Crotonyl-ACPs → NAD + Butyryl-ACP  (cytosol)

fatty acid elongation -- saturated
1. beta-hydroxybutyryl acyl carrier protein dehydrase, EC 4.2.1.58
   Beta-3-hydroxybutyryl-ACPs → Crotonyl-ACPs + H2O  (cytosol)

UDP-N-acetylmuramoyl-pentapeptide biosynthesis III (meso-diaminopimelate containing)
1. rxn47267_c0, EC 6.3.2.aa
   ATP + L-Glutamate + UDP-N-acetylmuramoyl-L-alanine → UDP-N-acetyl-alpha-D-muramoyl-L-alanyl-L-glutamate + ADP + Phosphate + H+  (cytosol)
2. rxn41387_c0, EC 5.1.1.e
   H2O + ATP + UDP-N-acetyl-alpha-D-muramoyl-L-alanyl-L-glutamate → PPi + AMP + 2 H+ + UDP-N-acetylmuramoyl-L-alanyl-D-glutamate  (cytosol)